Achromobacter xylosoxidans GCF_002192695.1 (cristalzucsd/Achromobacter_xylosoxidans): Murein Recycling
Organism: Achromobacter xylosoxidans
31 reactions and 19 genes.
The model file names no subsystems; reactions are grouped by the subsystem or pathway that their identifiers have in BiGG, VMH, KEGG or MetaCyc, so a group may be only a fragment of its pathway.

1. Murein D,D-endopeptidase (murein5px4p) (periplasm) (MDDEP3pp)
   H2O + Two disacharide linked murein units, pentapeptide crosslinked tetrapeptide (A2pm->D-ala) (middle of chain) -> Two linked disacharide pentapeptide and tetrapeptide murein units (uncrosslinked, middle of chain)  (periplasm)
   Genes: G_WP_059374739__46__1 [WP_059374739.1] or G_WP_088143603__46__1 [WP_088143603.1]

2. Murein D,D-endopeptidase (murein4px4px4p) (periplasm) (MDDEP4pp)
   H2O + Three disacharide linked murein units (tetrapeptide crosslinked tetrapeptide (A2pm->D-ala) & tetrapeptide corsslinked tetrapeptide (A2pm->D-ala)) (middle of chain) -> Three disacharide linked murein units (tetrapeptide crosslinked tetrapeptide (A2pm->D-ala), one uncrosslinked tetrapaptide) (middle of chain)  (periplasm)
   Genes: G_WP_059374739__46__1 [WP_059374739.1] or G_WP_088143603__46__1 [WP_088143603.1]

3. Murein lytic transglycosylase (murein4px4p4p) (periplasm) (MLTGY4pp)
   Three disacharide linked murein units (tetrapeptide crosslinked tetrapeptide (A2pm->D-ala), one uncrosslinked tetrapaptide) (middle of chain) -> N-Acetyl-D-glucosamine(anhydrous)N-Acetylmuramyl-tetrapeptide + Two disacharide linked murein units, tetrapeptide corsslinked tetrapeptide (A2pm->D-ala) (middle of chain)  (periplasm)
   Genes: G_WP_088138317__46__1 [WP_088138317.1] or G_WP_088140195__46__1 [WP_088140195.1] or G_WP_088139186__46__1 [WP_088139186.1]

4. N-Acetyl-D-glucosamine(anhydrous)N-Acetylmuramyl-tetrapeptide amidase (periplasm) (AGM4PApp)
   H2O + N-Acetyl-D-glucosamine(anhydrous)N-Acetylmuramyl-tetrapeptide -> L-alanine-D-glutamate-meso-2,6-diaminoheptanedioate-D-alanine + N-Acetyl-D-glucosamine(anhydrous)N-Acetylmuramic acid  (periplasm)
   Genes: G_WP_143218525__46__1 [WP_143218525.1]

5. Tetrapeptide L,D-carboxypeptidase (periplasm) (4PCPpp)
   H2O + L-alanine-D-glutamate-meso-2,6-diaminoheptanedioate-D-alanine -> L-alanine-D-glutamate-meso-2,6-diaminoheptanedioate + D-Alanine  (periplasm)
   Genes: G_WP_059374739__46__1 [WP_059374739.1]

6. Tripeptide (LalaDgluMdap) transport via ABC system (periplasm) (3PEPTabcpp)
   L-alanine-D-glutamate-meso-2,6-diaminoheptanedioate [periplasm] + ATP [cytoplasm] + H2O [cytoplasm] -> H+ [cytoplasm] + ADP [cytoplasm] + Phosphate [cytoplasm] + L-alanine-D-glutamate-meso-2,6-diaminoheptanedioate [cytoplasm]
   Genes: (G_WP_088140045__46__1 [WP_088140045.1] and G_WP_088140044__46__1 [WP_088140044.1]) or G_WP_088142086__46__1 [WP_088142086.1] or (G_WP_088140043__46__1 [WP_088140043.1] and G_WP_088138820__46__1 [WP_088138820.1] and G_WP_088139703__46__1 [WP_088139703.1])

7. UDP-N-acetylmuramate:L-alanyl-gamma-D-glutamyl-meso-diaminopimelate ligase (UM3PL)
   UDP-N-acetylmuramate + ATP + L-alanine-D-glutamate-meso-2,6-diaminoheptanedioate -> H+ + ADP + Phosphate + UDP-N-acetylmuramoyl-L-alanyl-D-gamma-glutamyl-meso-2,6-diaminopimelate  (cytoplasm)
   Genes: G_WP_088138246__46__1 [WP_088138246.1]

8. GlcNAc-anhMurNAc transport in via proton symport (periplasm) (AGMt2pp)
   H+ [periplasm] + N-Acetyl-D-glucosamine(anhydrous)N-Acetylmuramic acid [periplasm] -> H+ [cytoplasm] + N-Acetyl-D-glucosamine(anhydrous)N-Acetylmuramic acid [cytoplasm]
   Genes: G_WP_088138101__46__1 [WP_088138101.1]

9. N-Acetyl-D-glucosamine(anhydrous)N-Acetylmuramyl beta -1,4-N-acetylglucosaminidase (AGMH)
   N-Acetyl-D-glucosamine(anhydrous)N-Acetylmuramic acid + H2O -> N-Acetyl-D-glucosamine + 1,6-anhydrous-N-Acetylmuramate  (cytoplasm)
   Genes: G_WP_088141586__46__1 [WP_088141586.1]

10. 1,6-anhydrous-N-Acetylmuramate kinase (ANHMK)
   ATP + H2O + 1,6-anhydrous-N-Acetylmuramate -> H+ + N-acetylmuramate 6-phosphate + ADP  (cytoplasm)
   Genes: G_WP_256943223__46__1 [WP_256943223.1]

11. N-Acetyl-D-glucosamine(anhydrous)N-Acetylmuramyl-tetrapeptide L,D-carboxypeptidase (periplasmic) (AGM4PCPpp)
   H2O + N-Acetyl-D-glucosamine(anhydrous)N-Acetylmuramyl-tetrapeptide -> N-Acetyl-D-glucosamine(anhydrous)N-Acetylmuramyl-tripeptide + D-Alanine  (periplasm)
   Genes: G_WP_059374739__46__1 [WP_059374739.1]

12. N-Acetyl-D-glucosamine(anhydrous)N-Acetylmuramyl-tripeptide amidase (periplasm) (AGM3PApp)
   H2O + N-Acetyl-D-glucosamine(anhydrous)N-Acetylmuramyl-tripeptide -> L-alanine-D-glutamate-meso-2,6-diaminoheptanedioate + N-Acetyl-D-glucosamine(anhydrous)N-Acetylmuramic acid  (periplasm)
   Genes: G_WP_143218525__46__1 [WP_143218525.1]

13. GlcNAc-anhMurNAc tripeptide transport in via proton symport (periplasm) (AGM3Pt2pp)
   H+ [periplasm] + N-Acetyl-D-glucosamine(anhydrous)N-Acetylmuramyl-tripeptide [periplasm] -> H+ [cytoplasm] + N-Acetyl-D-glucosamine(anhydrous)N-Acetylmuramyl-tripeptide [cytoplasm]
   Genes: G_WP_088138101__46__1 [WP_088138101.1]

14. N-Acetyl-D-glucosamine(anhydrous)N-Acetylmuramyl-tripeptide beta -1,4-N-acetylglucosaminidase (AGM3PH)
   N-Acetyl-D-glucosamine(anhydrous)N-Acetylmuramyl-tripeptide + H2O -> 1,6-anhydrous-N-Acetylmuramyl-tripeptide + N-Acetyl-D-glucosamine  (cytoplasm)
   Genes: G_WP_088141586__46__1 [WP_088141586.1]

15. Anhydrous-N-Acetylmuramyl-tripeptide amidase (AM3PA)
   1,6-anhydrous-N-Acetylmuramyl-tripeptide + H2O -> 1,6-anhydrous-N-Acetylmuramate + L-alanine-D-glutamate-meso-2,6-diaminoheptanedioate  (cytoplasm)
   Genes: G_WP_088143015__46__1 [WP_088143015.1]

16. N-Acetyl-D-glucosamine(anhydrous)N-Acetylmuramyl-tripeptide amidase (AGM3PA)
   N-Acetyl-D-glucosamine(anhydrous)N-Acetylmuramyl-tripeptide + H2O -> N-Acetyl-D-glucosamine(anhydrous)N-Acetylmuramic acid + L-alanine-D-glutamate-meso-2,6-diaminoheptanedioate  (cytoplasm)
   Genes: G_WP_088143015__46__1 [WP_088143015.1]

17. GlcNAc-anhMurNAc tetrapeptide transport in via proton symport (periplasm) (AGM4Pt2pp)
   H+ [periplasm] + N-Acetyl-D-glucosamine(anhydrous)N-Acetylmuramyl-tetrapeptide [periplasm] -> H+ [cytoplasm] + N-Acetyl-D-glucosamine(anhydrous)N-Acetylmuramyl-tetrapeptide [cytoplasm]
   Genes: G_WP_088138101__46__1 [WP_088138101.1]

18. N-Acetyl-D-glucosamine(anhydrous)N-Acetylmuramyl-tetrapeptide L,D-carboxypeptidase (AGM4PCP)
   N-Acetyl-D-glucosamine(anhydrous)N-Acetylmuramyl-tetrapeptide + H2O -> N-Acetyl-D-glucosamine(anhydrous)N-Acetylmuramyl-tripeptide + D-Alanine  (cytoplasm)
   Genes: G_WP_054453939__46__1 [WP_054453939.1]

19. N-Acetyl-D-glucosamine(anhydrous)N-Acetylmuramyl-tetrapeptide beta -1,4-N-acetylglucosaminidase (AGM4PH)
   N-Acetyl-D-glucosamine(anhydrous)N-Acetylmuramyl-tetrapeptide + H2O -> N-Acetyl-D-glucosamine + 1,6-anhydrous-N-Acetylmuramyl-tetrapeptide  (cytoplasm)
   Genes: G_WP_088141586__46__1 [WP_088141586.1]

20. Anhydrous-N-Acetylmuramyl-tetrapeptide L,D-carboxypeptidase (AM4PCP)
   1,6-anhydrous-N-Acetylmuramyl-tetrapeptide + H2O -> 1,6-anhydrous-N-Acetylmuramyl-tripeptide + D-Alanine  (cytoplasm)
   Genes: G_WP_054453939__46__1 [WP_054453939.1]

21. Anhydrous-N-Acetylmuramyl-tetrapeptide amidase (AM4PA)
   1,6-anhydrous-N-Acetylmuramyl-tetrapeptide + H2O -> L-alanine-D-glutamate-meso-2,6-diaminoheptanedioate-D-alanine + 1,6-anhydrous-N-Acetylmuramate  (cytoplasm)
   Genes: G_WP_088143015__46__1 [WP_088143015.1]

22. Tetrapeptide L,D-carboxypeptidase (4PCP)
   L-alanine-D-glutamate-meso-2,6-diaminoheptanedioate-D-alanine + H2O -> D-Alanine + L-alanine-D-glutamate-meso-2,6-diaminoheptanedioate  (cytoplasm)
   Genes: G_WP_054453939__46__1 [WP_054453939.1]

23. UDP-N-acetylmuramate:L-alanyl-gamma-D-glutamyl-meso-diaminopimelate-D-alanine ligase (UM4PL)
   UDP-N-acetylmuramate + ATP + L-alanine-D-glutamate-meso-2,6-diaminoheptanedioate-D-alanine -> H+ + ADP + Phosphate + UDP-N-acetylmuramoyl-L-alanyl-D-gamma-glutamyl-meso-2,6-diaminopimelate-D-alanine  (cytoplasm)
   Genes: G_WP_088138246__46__1 [WP_088138246.1]

24. UDP-N-acetylmuramoyl-L-alanyl-D-gamma-glutamyl-meso-2,6-diaminopimelate-D-alanine L,D-carboxypeptidase (UM4PCP)
   UDP-N-acetylmuramoyl-L-alanyl-D-gamma-glutamyl-meso-2,6-diaminopimelate-D-alanine + H2O -> UDP-N-acetylmuramoyl-L-alanyl-D-gamma-glutamyl-meso-2,6-diaminopimelate + D-Alanine  (cytoplasm)
   Genes: G_WP_054453939__46__1 [WP_054453939.1]

25. N-Acetyl-D-glucosamine(anhydrous)N-Acetylmuramyl-tetrapeptide amidase (AGM4PA)
   N-Acetyl-D-glucosamine(anhydrous)N-Acetylmuramyl-tetrapeptide + H2O -> L-alanine-D-glutamate-meso-2,6-diaminoheptanedioate-D-alanine + N-Acetyl-D-glucosamine(anhydrous)N-Acetylmuramic acid  (cytoplasm)
   Genes: G_WP_088143015__46__1 [WP_088143015.1]

26. Murein D,D-endopeptidase (murein4px4p) (periplasm) (MDDEP1pp)
   H2O + Two disacharide linked murein units, tetrapeptide corsslinked tetrapeptide (A2pm->D-ala) (middle of chain) -> Two linked disacharide tetrapeptide murein units (uncrosslinked, middle of chain)  (periplasm)
   Genes: G_WP_059374739__46__1 [WP_059374739.1] or G_WP_088138282__46__1 [WP_088138282.1]

27. Murein lytic transglycosylase (murein4p4p) (periplasm) (MLTGY1pp)
   Two linked disacharide tetrapeptide murein units (uncrosslinked, middle of chain) -> 2 N-Acetyl-D-glucosamine(anhydrous)N-Acetylmuramyl-tetrapeptide  (periplasm)
   Genes: G_WP_088138317__46__1 [WP_088138317.1] or G_WP_088140195__46__1 [WP_088140195.1] or G_WP_088139186__46__1 [WP_088139186.1]

28. Murein D,D-endopeptidase (murein3px4p) (periplasm) (MDDEP2pp)
   Two disacharide linked murein units, tripeptide crosslinked tetrapeptide (A2pm->D-ala) (middle of chain) + H2O -> Two linked disacharide tetrapeptide and tripeptide murein units (uncrosslinked, middle of chain)  (periplasm)
   Genes: G_WP_059374739__46__1 [WP_059374739.1] or G_WP_088138282__46__1 [WP_088138282.1]

29. Murein lytic transglycosylase (murein4p3p) (periplasm) (MLTGY2pp)
   Two linked disacharide tetrapeptide and tripeptide murein units (uncrosslinked, middle of chain) -> N-Acetyl-D-glucosamine(anhydrous)N-Acetylmuramyl-tetrapeptide + N-Acetyl-D-glucosamine(anhydrous)N-Acetylmuramyl-tripeptide  (periplasm)
   Genes: G_WP_088138317__46__1 [WP_088138317.1] or G_WP_088140195__46__1 [WP_088140195.1] or G_WP_088139186__46__1 [WP_088139186.1]

30. Murein L,D-endopeptidase (murein3px3p) (periplasm) (MLDEP1pp)
   H2O + Two disacharide linked murein units, tripeptide crosslinked tripeptide (A2pm->A2pm) (middle of chain) -> Two linked disacharide tripeptide murein units (uncrosslinked, middle of chain)  (periplasm)
   Genes: G_WP_059374739__46__1 [WP_059374739.1]

31. Murein lytic transglycosylase (murein3p3p) (periplasm) (MLTGY3pp)
   Two linked disacharide tripeptide murein units (uncrosslinked, middle of chain) -> 2 N-Acetyl-D-glucosamine(anhydrous)N-Acetylmuramyl-tripeptide  (periplasm)
   Genes: G_WP_088138317__46__1 [WP_088138317.1] or G_WP_088140195__46__1 [WP_088140195.1] or G_WP_088139186__46__1 [WP_088139186.1]

Genes: G_WP_054453939__46__1, G_WP_088140045__46__1, G_WP_088140044__46__1, G_WP_088142086__46__1, G_WP_088140043__46__1, G_WP_088138820__46__1, G_WP_088139703__46__1, G_WP_143218525__46__1, G_WP_059374739__46__1, G_WP_088141586__46__1, G_WP_088138317__46__1, G_WP_088140195__46__1, G_WP_088139186__46__1, G_WP_088143603__46__1, G_WP_088138282__46__1, G_WP_088138246__46__1, G_WP_088138101__46__1, G_WP_088143015__46__1, G_WP_256943223__46__1